A KEGG organism pathway
Organism: Corynebacterium pseudotuberculosis 267 (Prokaryotes > Bacteria > Actinomycetota > Corynebacterium)
The steps and any description are KEGG's general ones. This genome's genes are matched to them by orthology.

## Genes
rfe (Cp267_0875): Undecaprenyl-phosphate alpha-N-acetylglucosaminyl 1-phosphate transferase [K02851; EC 2.7.8.33, 2.7.8.35]

The pathway described above: O-Antigen repeat unit biosynthesis - Corynebacterium pseudotuberculosis 267
KEGG pathway cor00542
Class: Metabolism > Glycan biosynthesis and metabolism

O-antigen is a repetitive glycan polymer synthesized as the most variable part in the lipopolysaccharide (LPS) biosynthesis (map00541). Structural diversity of O-antigen repeat units results from genetic diversity as summarized here for completely sequenced Escherichia coli genomes, many of which are for pathogenic strains.
